# Fatty acid metabolism - Treponema phagedenis
KEGG pathway tphg01212
Organism: Treponema phagedenis (Prokaryotes > Bacteria > Spirochaetota > Treponema)
Genes are placed on KEGG's reference pathway by orthology. The organism may not use every step.
Class: Pathway map

Reactions:
* But-2-enoyl-[acyl-carrier protein] => Butyryl-[acp]. Butyryl-[acp] + NAD+ <=> But-2-enoyl-[acyl-carrier protein] + NADH + H+ (R04429, EC 1.3.1.9). Catalysed by enoyl-[acyl-carrier protein] reductase II: FUT81_06190.
* trans-Hex-2-enoyl-[acp] => Hexanoyl-[acp]. Hexanoyl-[acp] + NAD+ <=> trans-Hex-2-enoyl-[acp] + NADH + H+ (R04955, EC 1.3.1.9). Catalysed by enoyl-[acyl-carrier protein] reductase II: FUT81_06190.
* trans-Oct-2-enoyl-[acp] => Octanoyl-[acp]. Octanoyl-[acp] + NAD+ <=> trans-Oct-2-enoyl-[acp] + NADH + H+ (R04958, EC 1.3.1.9). Catalysed by enoyl-[acyl-carrier protein] reductase II: FUT81_06190.
* trans-Dec-2-enoyl-[acp] => Decanoyl-[acp]. Decanoyl-[acp] + NAD+ <=> trans-Dec-2-enoyl-[acp] + NADH + H+ (R04961, EC 1.3.1.9). Catalysed by enoyl-[acyl-carrier protein] reductase II: FUT81_06190.
* trans-Dodec-2-enoyl-[acp] => Dodecanoyl-[acyl-carrier protein]. Dodecanoyl-[acyl-carrier protein] + NAD+ <=> trans-Dodec-2-enoyl-[acp] + NADH + H+ (R04724, EC 1.3.1.9). Catalysed by enoyl-[acyl-carrier protein] reductase II: FUT81_06190.
* trans-Tetradec-2-enoyl-[acp] => Tetradecanoyl-[acp]. Tetradecanoyl-[acp] + NAD+ <=> trans-Tetradec-2-enoyl-[acp] + NADH + H+ (R04966, EC 1.3.1.9). Catalysed by enoyl-[acyl-carrier protein] reductase II: FUT81_06190.
* trans-Hexadec-2-enoyl-[acp] => Hexadecanoyl-[acp]. Hexadecanoyl-[acp] + NAD+ <=> trans-Hexadec-2-enoyl-[acp] + NADH + H+ (R04969, EC 1.3.1.9). Catalysed by enoyl-[acyl-carrier protein] reductase II: FUT81_06190.
* Hexanoyl-CoA => trans-Hex-2-enoyl-CoA. Hexanoyl-CoA + FAD <=> trans-Hex-2-enoyl-CoA + FADH2 (R04751, EC 1.3.8.1). Catalysed by butyryl-CoA dehydrogenase: FUT81_13575.
* 3-Oxohexanoyl-CoA <=> Butanoyl-CoA + Acetyl-CoA. Acetyl-CoA + Butanoyl-CoA <=> CoA + 3-Oxohexanoyl-CoA (R01177, EC 2.3.1.9). Catalysed by acetyl-CoA C-acetyltransferase: FUT81_12015.
* Butanoyl-CoA <=> Crotonoyl-CoA. Butanoyl-CoA + FAD <=> FADH2 + Crotonoyl-CoA (R01175, EC 1.3.8.1). Catalysed by butyryl-CoA dehydrogenase: FUT81_13575.
* Acetoacetyl-CoA <=> Acetyl-CoA. 2 Acetyl-CoA <=> CoA + Acetoacetyl-CoA (R00238, EC 2.3.1.9). Catalysed by acetyl-CoA C-acetyltransferase: FUT81_12015.
* Hexadecanoic acid => Palmitoyl-CoA. ATP + Hexadecanoic acid + CoA <=> AMP + Palmitoyl-CoA + Diphosphate (R01280, EC 6.2.1.3). Catalysed by long-chain-fatty-acid---CoA ligase: FUT81_04035, FUT81_12045, FUT81_14765.
* (2E)-Octadecenoyl-[acp] => Octadecanoyl-[acyl-carrier protein]. (2E)-Octadecenoyl-[acp] + NADH + H+ <=> Octadecanoyl-[acyl-carrier protein] + NAD+ (R07765, EC 1.3.1.9). Catalysed by enoyl-[acyl-carrier protein] reductase II: FUT81_06190.

Modules complete in this genome:
* beta-Oxidation, acyl-CoA synthesis (M00086)
